A KEGG organism pathway
Organism: Metamycoplasma hominis ATCC 27545 (Prokaryotes > Bacteria > Mycoplasmatota > Metamycoplasma)
Genes are placed on KEGG's reference pathway by orthology. The organism may not use every step.

[Reactions]
alpha-D-Glucose 6-phosphate <=> D-Fructose 6-phosphate (R13199, EC 5.3.1.9). Catalysed by glucose-6-phosphate isomerase: pgi (MLBD4_02115).

The pathway described above: Biosynthesis of nucleotide sugars - Metamycoplasma hominis ATCC 27545
KEGG pathway mhom01250
Class: Pathway map
